iSynCJ816-glu (hongzhonglu/AlphaGEM): Citric Acid Cycle
Organism: an organism or community that the file does not name
6 reactions and 7 genes.
The model file names no subsystems; reactions are grouped by the subsystem or pathway that their identifiers have in BiGG, VMH, KEGG or MetaCyc, so a group may be only a fragment of its pathway.

- Isocitrate + NADP+ → 2-Oxoglutarate + CO2 + NADPH in the cytosol. Isocitrate dehydrogenase (NADP) (EC 1.1.1.42), encoded by SGL_RS03210.
- 2-Oxoglutarate + H+ → CO2 + Succinic semialdehyde in the cytosol. 2 oxoglutarate decarboxylase (EC 4.1.1.71), encoded by SGL_RS09150.
- Fumarate + H2O ⇌ L-Malate in the cytosol. Fumarase (EC 4.2.1.2), encoded by fumC.
- L-Malate + NAD+ ⇌ H+ + NADH + Oxaloacetate in the cytosol. Malate dehydrogenase (EC 1.1.1.37, 1.1.1.299), encoded by mdh.
- Acetyl-CoA + H2O + Oxaloacetate → Citrate + CoA + H+ in the cytosol. Citrate synthase (EC 2.3.3.16, 2.3.3.1, 2.3.3.3), encoded by SGL_RS13790.
- ATP C10H12N5O13P3 + CoA + Succinate ⇌ ADP C10H12N5O10P2 + Phosphate + Succinyl-CoA in the cytosol. Succinyl-CoA synthetase (ADP-forming) (EC 6.2.1.5), encoded by SGL_RS03770 and SGL_RS11225.